2702.479 (emmamglass/bacterialvaginosis_interactions): Sphingolipid metabolism
Organism: Gardnerella vaginalis
7 reactions and 7 genes.
The model file names no subsystems; reactions are grouped by the subsystem or pathway that their identifiers have in BiGG, VMH, KEGG or MetaCyc, so a group may be only a fragment of its pathway.
Identifiers like vir:X953_15095 are KEGG genes, often of other species, which seem to stand in for this genome's matching genes.

- Sulfatide + H2O ⇌ Sulfate + Cerebroside + H+ in the cytosol. Sulfatide sulfohydrolase (EC 3.1.6.1, 3.1.6.8), encoded by vir:X953_15095.
- 5-acetamido-3,5-dideoxy-D-glycero-beta-D-galacto-non-2-ulopyranosonate + Cerebroside ⇌ GM4 + H2O in the cytosol. Acylneuraminyl hydrolase (EC 3.2.1.18), encoded by gvg:HMPREF0421_20186.
- Digalactosylceramide + H2O ⇌ beta D-Galactose + Cerebroside in the cytosol. Digalactosylceramide galactohydrolase (EC 3.2.1.22), encoded by bcor:BCOR_0138.
- LacCer + H2O ⇌ alpha-D-Galactose + Glucocerebroside in the cytosol. R06099 (EC 3.2.1.23), encoded by ttm:Tthe_1930 or gvh:HMPREF9231_1385 or alus:STSP2_02529 or lrs:PX52LOC_03356.
- L-Serine + H+ + Palmitoyl-CoA ⇌ 3-Dehydrosphinganine + CoA + CO2 in the cytosol. Palmitoyl-CoA:L-serine C-palmitoyltransferase (decarboxylating) (EC 2.3.1.50), no gene assigned.
- Sphinganine + NADP ⇌ NADPH + H+ + 3-Dehydrosphinganine in the cytosol. Sphinganine:NADP+ 3-oxidoreductase (EC 1.1.1.102), no gene assigned.
- Sphinganine + ATP ⇌ Sphinganine 1-phosphate + ADP + H+ in the cytosol. ATP:sphinganine 1-phosphotransferase (EC 2.7.1.91), no gene assigned.